One subsystem of AGORA 1.03 Alloprevotella tannerae ATCC 51259, a genome-scale metabolic model of Alloprevotella tannerae ATCC 51259: 24 reactions and 34 genes.

- 2 ATP + L-glutamine + H2O + Bicarbonate → 2 ADP + Carbamoyl phosphate + L-glutamate(1-) + 2 H+ + phosphate in the cytosol. Carbamoyl-Phosphate Synthase (Glutamine-Hydrolysing) (EC 6.3.5.5), encoded by g.2651.peg.4011 or g.2651.peg.1644.
- L-aspartate(1-) + Carbamoyl phosphate → N-Carbamoyl-L-aspartate + H+ + phosphate in the cytosol. aspartate carbamoyltransferase (EC 2.1.3.2), encoded by (g.2651.peg.3788 or g.2651.peg.3213) or (g.2651.peg.3294 or g.2651.peg.3221).
- (S)-dihydroorotate + H2O ⇌ N-Carbamoyl-L-aspartate + H+ in the cytosol. Dihydroorotase (EC 3.5.2.3), encoded by (g.2651.peg.1895 or g.2651.peg.2165) or (g.2651.peg.1962 or g.2651.peg.812).
- ATP + L-glutamine + H2O + UTP → ADP + CTP + L-glutamate(1-) + 2 H+ + phosphate in the cytosol. CTP Synthase (Glutamine) (EC 6.3.4.2), encoded by g.2651.peg.1644 or g.2651.peg.4011.
- (S)-dihydroorotate + Ubiquinone-8 → Orotate + Ubiquinol-8 in the cytosol. dihydoorotic acid dehydrogenase (quinone8), encoded by (g.2651.peg.2583 or g.2651.peg.1209) and (g.2651.peg.2687 or g.2651.peg.1869).
- Orotate + 5-Phospho-alpha-D-ribose 1-diphosphate → Orotidine 5-phosphate + Diphosphate in the cytosol. Orotidine-5-phosphate pyrophosphate phosphoribosyltransferase, encoded by (g.2651.peg.107 or g.2651.peg.1107) or (g.2651.peg.1247 or g.2651.peg.3592).
- H+ + Orotidine 5-phosphate → CO2 + UMP in the cytosol. Orotidine-5-Phosphate Decarboxylase (EC 4.1.1.23), encoded by g.2651.peg.1967 or g.2651.peg.3552.
- (S)-dihydroorotate + Menaquinone 8 → Menaquinol 8 + Orotate in the cytosol. dihydroorotic acid (menaquinone-8), encoded by (g.2651.peg.1209 or g.2651.peg.2583) and (g.2651.peg.2687 or g.2651.peg.1869).
- GTP + Thymidine → dTMP + GDP + H+ in the cytosol. thymidine kinase GTPThymidine, no gene assigned.
- ATP + Uridine → ADP + H+ + UMP in the cytosol. Uridine Kinase (ATP:Uridine) (EC 2.7.1.213, 2.7.1.48), encoded by (g.2651.peg.2348 or g.2651.peg.4591) or (g.2651.peg.3494 or g.2651.peg.3260).
- Cytidine + dCTP → CMP + dCDP + H+ in the cytosol. cytidine kinase (dCTP:Cytidine), encoded by g.2651.peg.4591 or g.2651.peg.2348.
- Cytidine + dUTP → CMP + dUDP + H+ in the cytosol. cytidine kinase (dUTP:Cytidine), encoded by g.2651.peg.4591 or g.2651.peg.2348.
- Cytidine + dATP → CMP + dADP + H+ in the cytosol. cytidine kinase (dATP:Cytidine), encoded by g.2651.peg.4591 or g.2651.peg.2348.
- Cytidine + dGTP → CMP + dGDP + H+ in the cytosol. cytidine kinase (dGTP:Cytidine), encoded by g.2651.peg.4591 or g.2651.peg.2348.
- Cytidine + dTTP → CMP + dTDP + H+ in the cytosol. cytidine kinase (dTTP:Cytidine), encoded by g.2651.peg.2348 or g.2651.peg.4591.
- GTP + Uridine → GDP + H+ + UMP in the cytosol. uridine kinase (GTP:Uridine) (EC 2.7.1.48), encoded by (g.2651.peg.4591 or g.2651.peg.2348) or (g.2651.peg.3494 or g.2651.peg.3260).
- ITP(3-) + Uridine → H+ + IDP(3-) + UMP in the cytosol. Urik3 (EC 2.7.1.48), encoded by (g.2651.peg.2348 or g.2651.peg.4591) or (g.2651.peg.3260 or g.2651.peg.3494).
- Uridine + UTP → H+ + UDP + UMP in the cytosol. uridine kinase (UTP:Uridine), encoded by g.2651.peg.4591 or g.2651.peg.2348.
- dCTP + Uridine → dCDP + H+ + UMP in the cytosol. uridine kinase (dCTP:Uridine), encoded by g.2651.peg.2348 or g.2651.peg.4591.
- dUTP + Uridine → dUDP + H+ + UMP in the cytosol. uridine kinase (dUTP:Uridine), encoded by g.2651.peg.2348 or g.2651.peg.4591.
- dATP + Uridine → dADP + H+ + UMP in the cytosol. uridine kinase (dATP:Uridine), encoded by g.2651.peg.2348 or g.2651.peg.4591.
- dGTP + Uridine → dGDP + H+ + UMP in the cytosol. uridine kinase (dGTP:Uridine), encoded by g.2651.peg.2348 or g.2651.peg.4591.
- dTTP + Uridine → dTDP + H+ + UMP in the cytosol. uridine kinase (dTTP:Uridine), encoded by g.2651.peg.4591 or g.2651.peg.2348.
- alpha-D-Ribose 5-phosphate + uracil ⇌ H2O + Pseudouridine 5-phosphate in the cytosol. yUMP synthetase, encoded by ((g.2651.peg.2825 or g.2651.peg.4366) and (g.2651.peg.1949 or g.2651.peg.3712)) or unknown genes and (g.2651.peg.1219 or g.2651.peg.1220 or g.2651.peg.4526 or g.2651.peg.3278) and unknown gene and (g.2651.peg.4541 or g.2651.peg.2968)).

Genes: g.2651.peg.3788, g.2651.peg.3213, g.2651.peg.3294, g.2651.peg.3221, g.2651.peg.4011, g.2651.peg.1644, g.2651.peg.2583, g.2651.peg.1209, g.2651.peg.2687, g.2651.peg.1869, g.2651.peg.1895, g.2651.peg.2165, g.2651.peg.1962, g.2651.peg.812, g.2651.peg.1967, g.2651.peg.3552, g.2651.peg.107, g.2651.peg.1107, g.2651.peg.1247, g.2651.peg.3592, g.2651.peg.2348, g.2651.peg.4591, g.2651.peg.3494, g.2651.peg.3260, g.2651.peg.2825, g.2651.peg.4366, g.2651.peg.1949, g.2651.peg.3712, g.2651.peg.1219, g.2651.peg.1220, g.2651.peg.4526, g.2651.peg.3278, g.2651.peg.4541, g.2651.peg.2968

Subsystem: Pyrimidine synthesis